One subsystem of Path2Models BMID000000140714, a genome-scale metabolic model of Pseudomonas syringae pv. syringae (strain B728a): 2 reactions and 7 genes.
The model assigns no subsystems; reactions are grouped by the KEGG pathway of their KEGG reaction, so a group may be only a fragment of its pathway. Arrows are two-way because the pipeline did not curate directions.

- 2-oxoglutarate + L-tyrosine zwitterion ⇌ 3-(4-hydroxyphenyl)pyruvate + L-glutamate in the intracellular. L-tyrosine:2-oxoglutarate aminotransferase (EC 2.6.1.1, 2.6.1.5, 2.6.1.57, 2.6.1.9), encoded by Psyr_4132 or Psyr_1973 or Psyr_4898 or MetaCyc_GJ94_2008_MONOMER or MetaCyc_GJ94_4973_MONOMER. KEGG R00734.
- prephenate + NAD(+) ⇌ NADH(2-) + CO(2) + 3-(4-hydroxyphenyl)pyruvate in the intracellular. Prephenate:NAD+ oxidoreductase(decarboxylating) (EC 1.3.1.12, 1.3.1.43, 1.3.1.52), encoded by Psyr_3644 or MetaCyc_GJ94_3704_MONOMER. KEGG R01728.

Subsystem: Novobiocin biosynthesis